Pathway: Fatty acid metabolism - Paenibacillus sp. S02
KEGG pathway pasz01212
Organism: Paenibacillus sp. S02 (Prokaryotes > Bacteria > Bacilli > Paenibacillus)
Genes are placed on KEGG's reference pathway by orthology. The organism may not use every step.
Only part of this genome's gene assignments is listed here.
Class: Pathway map

Fatty acid biosynthesis, elongation (module M00083, complete in this genome)
(1) Acetyl-[acyl-carrier protein] + Malonyl-[acyl-carrier protein] => Acetoacetyl-[acp]. Acetyl-[acyl-carrier protein] + Malonyl-[acyl-carrier protein] <=> Acetoacetyl-[acp] + CO2 + Acyl-carrier protein (R04355, EC 2.3.1.179). Catalysed by 3-oxoacyl-[acyl-carrier-protein] synthase II: fabF_1 (KAI36_00081), fabF_2 (KAI36_01876), fabF_3 (KAI36_01993).
(2) Acetoacetyl-[acp] => (3R)-3-Hydroxybutanoyl-[acyl-carrier protein]. Reaction R04533.
(3) (3R)-3-Hydroxybutanoyl-[acyl-carrier protein] => But-2-enoyl-[acyl-carrier protein]. Reaction R04428.
(4) But-2-enoyl-[acyl-carrier protein] => Butyryl-[acp]. Butyryl-[acp] + NAD+ <=> But-2-enoyl-[acyl-carrier protein] + NADH + H+ (R04429, EC 1.3.1.9). Catalysed by enoyl-[acyl-carrier protein] reductase I: fabI (KAI36_00077). Alternatively: Butyryl-[acp] + NADP+ <=> But-2-enoyl-[acyl-carrier protein] + NADPH + H+ (R04430, EC 1.3.1.10). Catalysed by enoyl-[acyl-carrier protein] reductase I: fabI.
(5) Butyryl-[acp] + Malonyl-[acyl-carrier protein] => 3-Oxohexanoyl-[acp]. Butyryl-[acp] + Malonyl-[acyl-carrier protein] <=> 3-Oxohexanoyl-[acp] + CO2 + Acyl-carrier protein (R04952, EC 2.3.1.179). Catalysed by 3-oxoacyl-[acyl-carrier-protein] synthase II: fabF_1, fabF_2, fabF_3.
(6) 3-Oxohexanoyl-[acp] => (3R)-3-Hydroxyhexanoyl-[acyl-carrier protein]. Reaction R04953.
(7) (3R)-3-Hydroxyhexanoyl-[acyl-carrier protein] => trans-Hex-2-enoyl-[acp]. Reaction R04954.
(8) trans-Hex-2-enoyl-[acp] => Hexanoyl-[acp]. Hexanoyl-[acp] + NAD+ <=> trans-Hex-2-enoyl-[acp] + NADH + H+ (R04955, EC 1.3.1.9). Catalysed by enoyl-[acyl-carrier protein] reductase I: fabI. Alternatively: Hexanoyl-[acp] + NADP+ <=> trans-Hex-2-enoyl-[acp] + NADPH + H+ (R04956, EC 1.3.1.10). Catalysed by enoyl-[acyl-carrier protein] reductase I: fabI.
(9) Hexanoyl-[acp] + Malonyl-[acyl-carrier protein] => 3-Oxooctanoyl-[acp]. Hexanoyl-[acp] + Malonyl-[acyl-carrier protein] <=> 3-Oxooctanoyl-[acp] + CO2 + Acyl-carrier protein (R04957, EC 2.3.1.179). Catalysed by 3-oxoacyl-[acyl-carrier-protein] synthase II: fabF_1, fabF_2, fabF_3.
(10) 3-Oxooctanoyl-[acp] => (3R)-3-Hydroxyoctanoyl-[acyl-carrier protein]. Reaction R04536.
(11) (3R)-3-Hydroxyoctanoyl-[acyl-carrier protein] => trans-Oct-2-enoyl-[acp]. Reaction R04537.
(12) trans-Oct-2-enoyl-[acp] => Octanoyl-[acp]. Octanoyl-[acp] + NAD+ <=> trans-Oct-2-enoyl-[acp] + NADH + H+ (R04958, EC 1.3.1.9). Catalysed by enoyl-[acyl-carrier protein] reductase I: fabI. Alternatively: Octanoyl-[acp] + NADP+ <=> trans-Oct-2-enoyl-[acp] + NADPH + H+ (R04959, EC 1.3.1.10). Catalysed by enoyl-[acyl-carrier protein] reductase I: fabI.
(13) Octanoyl-[acp] + Malonyl-[acyl-carrier protein] => 3-Oxodecanoyl-[acp]. Octanoyl-[acp] + Malonyl-[acyl-carrier protein] <=> 3-Oxodecanoyl-[acp] + CO2 + Acyl-carrier protein (R04960, EC 2.3.1.179). Catalysed by 3-oxoacyl-[acyl-carrier-protein] synthase II: fabF_1, fabF_2, fabF_3.
(14) 3-Oxodecanoyl-[acp] => (3R)-3-Hydroxydecanoyl-[acyl-carrier protein]. Reaction R04534.
(15) (3R)-3-Hydroxydecanoyl-[acyl-carrier protein] => trans-Dec-2-enoyl-[acp]. Reaction R04535.
(16) trans-Dec-2-enoyl-[acp] => Decanoyl-[acp]. Decanoyl-[acp] + NAD+ <=> trans-Dec-2-enoyl-[acp] + NADH + H+ (R04961, EC 1.3.1.9). Catalysed by enoyl-[acyl-carrier protein] reductase I: fabI. Alternatively: Decanoyl-[acp] + NADP+ <=> trans-Dec-2-enoyl-[acp] + NADPH + H+ (R04962, EC 1.3.1.10). Catalysed by enoyl-[acyl-carrier protein] reductase I: fabI.
(17) Decanoyl-[acp] + Malonyl-[acyl-carrier protein] => 3-Oxododecanoyl-[acp]. Decanoyl-[acp] + Malonyl-[acyl-carrier protein] <=> 3-Oxododecanoyl-[acp] + CO2 + Acyl-carrier protein (R04963, EC 2.3.1.179). Catalysed by 3-oxoacyl-[acyl-carrier-protein] synthase II: fabF_1, fabF_2, fabF_3.
(18) 3-Oxododecanoyl-[acp] => (3R)-3-Hydroxydodecanoyl-[acyl-carrier protein]. Reaction R04964.
(19) (3R)-3-Hydroxydodecanoyl-[acyl-carrier protein] => trans-Dodec-2-enoyl-[acp]. Reaction R04965.
(20) trans-Dodec-2-enoyl-[acp] => Dodecanoyl-[acyl-carrier protein]. Dodecanoyl-[acyl-carrier protein] + NAD+ <=> trans-Dodec-2-enoyl-[acp] + NADH + H+ (R04724, EC 1.3.1.9). Catalysed by enoyl-[acyl-carrier protein] reductase I: fabI. Alternatively: Dodecanoyl-[acyl-carrier protein] + NADP+ <=> trans-Dodec-2-enoyl-[acp] + NADPH + H+ (R04725, EC 1.3.1.10). Catalysed by enoyl-[acyl-carrier protein] reductase I: fabI.
(21) Dodecanoyl-[acyl-carrier protein] + Malonyl-[acyl-carrier protein] => 3-Oxotetradecanoyl-[acp]. Dodecanoyl-[acyl-carrier protein] + Malonyl-[acyl-carrier protein] <=> 3-Oxotetradecanoyl-[acp] + CO2 + Acyl-carrier protein (R04726, EC 2.3.1.179). Catalysed by 3-oxoacyl-[acyl-carrier-protein] synthase II: fabF_1, fabF_2, fabF_3.
(22) 3-Oxotetradecanoyl-[acp] => (3R)-3-Hydroxytetradecanoyl-[acyl-carrier protein]. Reaction R04566.
(23) (3R)-3-Hydroxytetradecanoyl-[acyl-carrier protein] => trans-Tetradec-2-enoyl-[acp]. Reaction R04568.
(24) trans-Tetradec-2-enoyl-[acp] => Tetradecanoyl-[acp]. Tetradecanoyl-[acp] + NAD+ <=> trans-Tetradec-2-enoyl-[acp] + NADH + H+ (R04966, EC 1.3.1.9). Catalysed by enoyl-[acyl-carrier protein] reductase I: fabI. Alternatively: Tetradecanoyl-[acp] + NADP+ <=> trans-Tetradec-2-enoyl-[acp] + NADPH + H+ (R04967, EC 1.3.1.10). Catalysed by enoyl-[acyl-carrier protein] reductase I: fabI.
(25) Tetradecanoyl-[acp] + Malonyl-[acyl-carrier protein] => 3-Oxohexadecanoyl-[acp]. Tetradecanoyl-[acp] + Malonyl-[acyl-carrier protein] <=> 3-Oxohexadecanoyl-[acp] + CO2 + Acyl-carrier protein (R04968, EC 2.3.1.179). Catalysed by 3-oxoacyl-[acyl-carrier-protein] synthase II: fabF_1, fabF_2, fabF_3.
(26) 3-Oxohexadecanoyl-[acp] => (3R)-3-Hydroxypalmitoyl-[acyl-carrier protein]. Reaction R04543.
(27) (3R)-3-Hydroxypalmitoyl-[acyl-carrier protein] => trans-Hexadec-2-enoyl-[acp]. Reaction R04544.
(28) trans-Hexadec-2-enoyl-[acp] => Hexadecanoyl-[acp]. Hexadecanoyl-[acp] + NAD+ <=> trans-Hexadec-2-enoyl-[acp] + NADH + H+ (R04969, EC 1.3.1.9). Catalysed by enoyl-[acyl-carrier protein] reductase I: fabI. Alternatively: Hexadecanoyl-[acp] + NADP+ <=> trans-Hexadec-2-enoyl-[acp] + NADPH + H+ (R04970, EC 1.3.1.10). Catalysed by enoyl-[acyl-carrier protein] reductase I: fabI.

Further reactions
- 3-Oxohexanoyl-CoA <=> Butanoyl-CoA + Acetyl-CoA. Acetyl-CoA + Butanoyl-CoA <=> CoA + 3-Oxohexanoyl-CoA (R01177, EC 2.3.1.9). Catalysed by acetyl-CoA C-acetyltransferase: thlA (KAI36_01250).
- Acetoacetyl-CoA <=> Acetyl-CoA. 2 Acetyl-CoA <=> CoA + Acetoacetyl-CoA (R00238, EC 2.3.1.9). Catalysed by acetyl-CoA C-acetyltransferase: thlA.
- Acetyl-CoA => Malonyl-CoA. ATP + Acetyl-CoA + HCO3- <=> ADP + Orthophosphate + Malonyl-CoA (R00742, EC 6.4.1.2). Catalysed by acetyl-CoA carboxylase, biotin carboxylase subunit: accC (KAI36_03199); acetyl-CoA carboxylase carboxyl transferase subunit beta: accD_1 (KAI36_01685); acetyl-CoA carboxylase biotin carboxyl carrier protein: accB (KAI36_03200).
- Acetyl-CoA + Malonyl-[acyl-carrier protein] => Acetoacetyl-[acp]. Acetyl-CoA + Malonyl-[acyl-carrier protein] <=> Acetoacetyl-[acp] + CoA + CO2 (R10707, EC 2.3.1.180). Catalysed by 3-oxoacyl-[acyl-carrier-protein] synthase III: fabH_1 (KAI36_00486), fabHB (KAI36_00790), fabH_2 (KAI36_01989), fabH_3 (KAI36_03484).
- Hexadecanoic acid => Palmitoyl-CoA. ATP + Hexadecanoic acid + CoA <=> AMP + Palmitoyl-CoA + Diphosphate (R01280, EC 6.2.1.3). Catalysed by long-chain-fatty-acid---CoA ligase: ppsC (KAI36_00078).
- Hexadecanoyl-[acp] => 3-Oxostearoyl-[acp]. Hexadecanoyl-[acp] + Malonyl-[acyl-carrier protein] <=> 3-Oxostearoyl-[acp] + Acyl-carrier protein + CO2 (R07762, EC 2.3.1.179). Catalysed by 3-oxoacyl-[acyl-carrier-protein] synthase II: fabF_1, fabF_2, fabF_3.
- (2E)-Octadecenoyl-[acp] => Octadecanoyl-[acyl-carrier protein]. (2E)-Octadecenoyl-[acp] + NADH + H+ <=> Octadecanoyl-[acyl-carrier protein] + NAD+ (R07765, EC 1.3.1.9). Catalysed by enoyl-[acyl-carrier protein] reductase I: fabI.

Modules complete in this genome
- beta-Oxidation, acyl-CoA synthesis (M00086)
- Fatty acid biosynthesis, elongation (M00083)
